One carbon pool by folate in an organism or community that the file does not name
Subsystem of TBhypo3838 (joshamilton/Hamilton_acI_2017), a genome-scale metabolic model of an organism or community that the file does not name. It holds 4 reactions and 2 genes.
The model file names no subsystems; reactions are grouped by the subsystem or pathway that their identifiers have in BiGG, VMH, KEGG or MetaCyc, so a group may be only a fragment of its pathway.

reaction | equation | compartment | EC | gene rule | PMID
5-methyltetrahydrofolate:NADP+ oxidoreductase | 5-Methyltetrahydrofolate <=> 5-10-Methylenetetrahydrofolate | cytosol | 1.5.1.20 | TBhypo3838_CDS_849 | -
5-methyltetrahydrofolate:NAD+ oxidoreductase | 5-Methyltetrahydrofolate <=> 5-10-Methylenetetrahydrofolate | cytosol | 1.5.1.20 | TBhypo3838_CDS_849 | -
5,10-methylenetetrahydrofolate:NADP+ oxidoreductase | 5-10-Methylenetetrahydrofolate <=> 5-10-Methenyltetrahydrofolate | cytosol | 1.5.1.5 | TBhypo3838_CDS_560 and TBhypo3838_CDS_560 | -
5,10-Methenyltetrahydrofolate 5-hydrolase(decyclizing) | 5-10-Methenyltetrahydrofolate <=> 10-Formyltetrahydrofolate | cytosol | 3.5.4.9 | TBhypo3838_CDS_560 and TBhypo3838_CDS_560 | -

Genes: TBhypo3838_CDS_849, TBhypo3838_CDS_560